A KEGG organism pathway
Organism: Neurospora crassa (Eukaryotes > Fungi > Ascomycetes > Sordariomycetes)
Genes are placed on KEGG's reference pathway by orthology. The organism may not use every step.

## Reaction sequence 1
1. Pyruvate => (S)-2-Acetolactate. (S)-2-Acetolactate + CO2 <=> 2 Pyruvate (R00226, EC 2.2.1.6). Catalysed by acetolactate synthase I/II/III large subunit: NCU07982; acetolactate synthase I/III small subunit: ilv-4 (NCU01666).
2. (S)-2-Acetolactate <=> 3-Hydroxy-3-methyl-2-oxobutanoic acid (R05071, EC 1.1.1.86). Catalysed by ketol-acid reductoisomerase: ilv-2 (NCU03608).
3. 3-Hydroxy-3-methyl-2-oxobutanoic acid => (R)-2,3-Dihydroxy-3-methylbutanoate. (R)-2,3-Dihydroxy-3-methylbutanoate + NADP+ <=> 3-Hydroxy-3-methyl-2-oxobutanoic acid + NADPH + H+ (R04440, EC 1.1.1.86). Catalysed by ketol-acid reductoisomerase: ilv-2.
- Alternative to steps 2-3: (S)-2-Acetolactate => (R)-2,3-Dihydroxy-3-methylbutanoate. (R)-2,3-Dihydroxy-3-methylbutanoate + NADP+ <=> (S)-2-Acetolactate + NADPH + H+ (R04439, EC 1.1.1.86). Catalysed by ketol-acid reductoisomerase: ilv-2.
4. (R)-2,3-Dihydroxy-3-methylbutanoate => 3-Methyl-2-oxobutanoic acid. (R)-2,3-Dihydroxy-3-methylbutanoate <=> 3-Methyl-2-oxobutanoic acid + H2O (R04441, EC 4.2.1.9). Catalysed by dihydroxy-acid dehydratase: NCU04579, NCU05683.
5. 3-Methyl-2-oxobutanoic acid <=> L-Valine. L-Valine + 2-Oxoglutarate <=> 3-Methyl-2-oxobutanoic acid + L-Glutamate (R01214, EC 2.6.1.42). Catalysed by branched-chain amino acid aminotransferase: NCU00792, NCU04292, ilv-6 (NCU04754).
6. New starting compound: 2-Oxobutanoate => (S)-2-Aceto-2-hydroxybutanoate. Pyruvate + 2-Oxobutanoate <=> (S)-2-Aceto-2-hydroxybutanoate + CO2 (R08648, EC 2.2.1.6). Catalysed by acetolactate synthase I/II/III large subunit: NCU07982; acetolactate synthase I/III small subunit: ilv-4.
7. (S)-2-Aceto-2-hydroxybutanoate <=> (R)-3-Hydroxy-3-methyl-2-oxopentanoate (R05069, EC 1.1.1.86). Catalysed by ketol-acid reductoisomerase: ilv-2.
8. (R)-3-Hydroxy-3-methyl-2-oxopentanoate => (R)-2,3-Dihydroxy-3-methylpentanoate. (R)-2,3-Dihydroxy-3-methylpentanoate + NADP+ <=> (R)-3-Hydroxy-3-methyl-2-oxopentanoate + NADPH + H+ (R05068, EC 1.1.1.86). Catalysed by ketol-acid reductoisomerase: ilv-2.
9. (R)-2,3-Dihydroxy-3-methylpentanoate => (S)-3-Methyl-2-oxopentanoic acid. (R)-2,3-Dihydroxy-3-methylpentanoate <=> (S)-3-Methyl-2-oxopentanoic acid + H2O (R05070, EC 4.2.1.9). Catalysed by dihydroxy-acid dehydratase: NCU04579, NCU05683.
10. (S)-3-Methyl-2-oxopentanoic acid <=> L-Isoleucine. L-Isoleucine + 2-Oxoglutarate <=> (S)-3-Methyl-2-oxopentanoic acid + L-Glutamate (R02199, EC 2.6.1.42). Catalysed by branched-chain amino acid aminotransferase: NCU00792, NCU04292, ilv-6.

## Reaction sequence 2 (genes listed for only part of it)
1. L-Aspartate => 4-Phospho-L-aspartate. ATP + L-Aspartate <=> ADP + 4-Phospho-L-aspartate (R00480, EC 2.7.2.4). Catalysed by aspartate kinase: NCU04118.
2. 4-Phospho-L-aspartate => L-Aspartate 4-semialdehyde. L-Aspartate 4-semialdehyde + Orthophosphate + NADP+ <=> 4-Phospho-L-aspartate + NADPH + H+ (R02291, EC 1.2.1.11). Catalysed by aspartate-semialdehyde dehydrogenase: hom-1 (NCU00554).
3. L-Aspartate 4-semialdehyde => L-Homoserine. L-Homoserine + NAD+ <=> L-Aspartate 4-semialdehyde + NADH + H+ (R01773, EC 1.1.1.3). Catalysed by homoserine dehydrogenase: NCU03935. Alternatively: L-Homoserine + NADP+ <=> L-Aspartate 4-semialdehyde + NADPH + H+ (R01775, EC 1.1.1.3). Catalysed by homoserine dehydrogenase: NCU03935.
4. L-Homoserine => O-Succinyl-L-homoserine. Succinyl-CoA + L-Homoserine <=> CoA + O-Succinyl-L-homoserine (R01777, EC 2.3.1.46). Catalysed by homoserine O-acetyltransferase/O-succinyltransferase: met-5 (NCU07001).
5. O-Succinyl-L-homoserine => L-Cystathionine. O-Succinyl-L-homoserine + L-Cysteine <=> L-Cystathionine + Succinate (R03260, EC 2.5.1.48). Catalysed by cystathionine gamma-synthase: met-7 (NCU02430), NCU05093, NCU08117.
6. From the product of step 3: L-Homoserine => O-Phospho-L-homoserine. ATP + L-Homoserine <=> ADP + O-Phospho-L-homoserine (R01771, EC 2.7.1.39). Catalysed by homoserine kinase: thr-4 (NCU04277).
7. O-Phospho-L-homoserine => L-Cystathionine. Reaction R13363. No gene is listed for this step.
8. L-Cystathionine => L-Homocysteine. L-Cystathionine + H2O <=> L-Homocysteine + Ammonia + Pyruvate (R01286, EC 4.4.1.13). Catalysed by cysteine-S-conjugate beta-lyase: NCU07987.
9. L-Homocysteine => L-Methionine. 5-Methyltetrahydropteroyltri-L-glutamate + L-Homocysteine <=> Tetrahydropteroyltri-L-glutamate + L-Methionine (R04405, EC 2.1.1.14). Catalysed by 5-methyltetrahydropteroyltriglutamate--homocysteine methyltransferase: met-8 (NCU06512).

## Reaction sequence 3
1. 5-Phospho-alpha-D-ribose 1-diphosphate => 1-(5-Phospho-D-ribosyl)-ATP. 1-(5-Phospho-D-ribosyl)-ATP + Diphosphate <=> ATP + 5-Phospho-alpha-D-ribose 1-diphosphate (R01071, EC 2.4.2.17). Catalysed by ATP phosphoribosyltransferase: his-2 (NCU09320).
2. 1-(5-Phospho-D-ribosyl)-ATP => Phosphoribosyl-AMP. 1-(5-Phospho-D-ribosyl)-ATP + H2O <=> Phosphoribosyl-AMP + Diphosphate (R04035, EC 3.6.1.31). Catalysed by phosphoribosyl-ATP pyrophosphohydrolase / phosphoribosyl-AMP cyclohydrolase / histidinol dehydrogenase: his-3 (NCU03139).
3. Phosphoribosyl-AMP => 5-(5-Phospho-D-ribosylaminoformimino)-1-(5-phosphoribosyl)-imidazole-4-carboxamide. Phosphoribosyl-AMP + H2O <=> 5-(5-Phospho-D-ribosylaminoformimino)-1-(5-phosphoribosyl)-imidazole-4-carboxamide (R04037, EC 3.5.4.19). Catalysed by phosphoribosyl-ATP pyrophosphohydrolase / phosphoribosyl-AMP cyclohydrolase / histidinol dehydrogenase: his-3.
4. 5-(5-Phospho-D-ribosylaminoformimino)-1-(5-phosphoribosyl)-imidazole-4-carboxamide <=> N-(5'-Phospho-D-1'-ribulosylformimino)-5-amino-1-(5''-phospho-D-ribosyl)-4-imidazolecarboxamide (R04640, EC 5.3.1.16). Catalysed by phosphoribosylformimino-5-aminoimidazole carboxamide ribotide isomerase: his-7 (NCU00150).
5. N-(5'-Phospho-D-1'-ribulosylformimino)-5-amino-1-(5''-phospho-D-ribosyl)-4-imidazolecarboxamide => D-erythro-1-(Imidazol-4-yl)glycerol 3-phosphate. N-(5'-Phospho-D-1'-ribulosylformimino)-5-amino-1-(5''-phospho-D-ribosyl)-4-imidazolecarboxamide + L-Glutamine <=> D-erythro-1-(Imidazol-4-yl)glycerol 3-phosphate + 1-(5'-Phosphoribosyl)-5-amino-4-imidazolecarboxamide + L-Glutamate (R04558, EC 4.3.2.10). Catalysed by imidazole glycerol-phosphate synthase: his-6 (NCU07156).
6. D-erythro-1-(Imidazol-4-yl)glycerol 3-phosphate => 3-(Imidazol-4-yl)-2-oxopropyl phosphate. D-erythro-1-(Imidazol-4-yl)glycerol 3-phosphate <=> 3-(Imidazol-4-yl)-2-oxopropyl phosphate + H2O (R03457, EC 4.2.1.19). Catalysed by imidazoleglycerol-phosphate dehydratase: NCU01300.
7. 3-(Imidazol-4-yl)-2-oxopropyl phosphate => L-Histidinol phosphate. L-Histidinol phosphate + 2-Oxoglutarate <=> 3-(Imidazol-4-yl)-2-oxopropyl phosphate + L-Glutamate (R03243, EC 2.6.1.9). Catalysed by histidinol-phosphate aminotransferase: NCU06360.
8. L-Histidinol phosphate => L-Histidinol. L-Histidinol phosphate + H2O <=> L-Histidinol + Orthophosphate (R03013, EC 3.1.3.15). Catalysed by histidinol-phosphatase (PHP family): NCU06974.
9. L-Histidinol => L-Histidinal. L-Histidinol + NAD+ <=> L-Histidinal + NADH + H+ (R03012, EC 1.1.1.23). Catalysed by phosphoribosyl-ATP pyrophosphohydrolase / phosphoribosyl-AMP cyclohydrolase / histidinol dehydrogenase: his-3.
10. L-Histidinal => L-Histidine. L-Histidinal + H2O + NAD+ <=> L-Histidine + NADH + H+ (R01163, EC 1.1.1.23). Catalysed by phosphoribosyl-ATP pyrophosphohydrolase / phosphoribosyl-AMP cyclohydrolase / histidinol dehydrogenase: his-3.

## Reaction sequence 4
1. Phosphoenolpyruvate + D-Erythrose 4-phosphate => 2-Dehydro-3-deoxy-D-arabino-heptonate 7-phosphate. Phosphoenolpyruvate + D-Erythrose 4-phosphate + H2O <=> 2-Dehydro-3-deoxy-D-arabino-heptonate 7-phosphate + Orthophosphate (R01826, EC 2.5.1.54). Catalysed by 3-deoxy-7-phosphoheptulonate synthase: aro-8 (NCU02785), aro-6 (NCU05548), aro-7 (NCU09817).
2. 2-Dehydro-3-deoxy-D-arabino-heptonate 7-phosphate => 3-Dehydroquinate. 2-Dehydro-3-deoxy-D-arabino-heptonate 7-phosphate <=> 3-Dehydroquinate + Orthophosphate (R03083, EC 4.2.3.4). Catalysed by pentafunctional AROM polypeptide: aro-1 (NCU01632).
3. 3-Dehydroquinate => 3-Dehydroshikimate. 3-Dehydroquinate <=> 3-Dehydroshikimate + H2O (R03084, EC 4.2.1.10). Catalysed by 3-dehydroquinate dehydratase I: NCU04298; 3-dehydroquinate dehydratase II: qa-2 (NCU06023); pentafunctional AROM polypeptide: aro-1.
4. 3-Dehydroshikimate => Shikimate. Shikimate + NADP+ <=> 3-Dehydroshikimate + NADPH + H+ (R02413, EC 1.1.1.25). Catalysed by pentafunctional AROM polypeptide: aro-1.
5. Shikimate => Shikimate 3-phosphate. ATP + Shikimate <=> ADP + Shikimate 3-phosphate (R02412, EC 2.7.1.71). Catalysed by pentafunctional AROM polypeptide: aro-1.
6. Shikimate 3-phosphate => 5-O-(1-Carboxyvinyl)-3-phosphoshikimate. Phosphoenolpyruvate + Shikimate 3-phosphate <=> Orthophosphate + 5-O-(1-Carboxyvinyl)-3-phosphoshikimate (R03460, EC 2.5.1.19). Catalysed by pentafunctional AROM polypeptide: aro-1.
7. 5-O-(1-Carboxyvinyl)-3-phosphoshikimate => Chorismate. 5-O-(1-Carboxyvinyl)-3-phosphoshikimate <=> Chorismate + Orthophosphate (R01714, EC 4.2.3.5). Catalysed by chorismate synthase: aro-3 (NCU05420).

## Reaction sequence 5
1. 2-Oxoglutarate + Acetyl-CoA => (R)-2-Hydroxybutane-1,2,4-tricarboxylate. Acetyl-CoA + H2O + 2-Oxoglutarate <=> (R)-2-Hydroxybutane-1,2,4-tricarboxylate + CoA (R00271, EC 2.3.3.14). Catalysed by homocitrate synthase: lys-5 (NCU05526).
2. (R)-2-Hydroxybutane-1,2,4-tricarboxylate => (Z)-But-1-ene-1,2,4-tricarboxylate. (R)-2-Hydroxybutane-1,2,4-tricarboxylate <=> (Z)-But-1-ene-1,2,4-tricarboxylate + H2O (R03444, EC 4.2.1.-). Catalysed by homoaconitase: NCU04280.
3. (Z)-But-1-ene-1,2,4-tricarboxylate => Homoisocitrate. Homoisocitrate <=> (Z)-But-1-ene-1,2,4-tricarboxylate + H2O (R04371, EC 4.2.1.36). Catalysed by homoaconitate hydratase: lys-6 (NCU08898).
4. Homoisocitrate => 2-Oxoadipate. Homoisocitrate + NAD+ <=> 2-Oxoadipate + CO2 + NADH + H+ (R01934, EC 1.1.1.87). Catalysed by homoisocitrate dehydrogenase: lys-7 (NCU02954).
5. 2-Oxoadipate <=> L-2-Aminoadipate. L-2-Aminoadipate + 2-Oxoglutarate <=> 2-Oxoadipate + L-Glutamate (R01939, EC 2.6.1.39). Catalysed by aromatic amino acid aminotransferase I / 2-aminoadipate transaminase: NCU09116.
6. L-2-Aminoadipate => L-2-Aminoadipate adenylate. L-2-Aminoadipate + ATP <=> L-2-Aminoadipate adenylate + Diphosphate (R03098, EC 1.2.1.95). Catalysed by L-2-aminoadipate reductase: lys-3 (NCU03010).
7. L-2-Aminoadipate adenylate => alpha-Aminoadipoyl-S-acyl enzyme. L-2-Aminoadipate adenylate + Holo-Lys2 <=> alpha-Aminoadipoyl-S-acyl enzyme + AMP (R04863, EC 1.2.1.95). Catalysed by L-2-aminoadipate reductase: lys-3.
8. alpha-Aminoadipoyl-S-acyl enzyme => L-2-Aminoadipate 6-semialdehyde. alpha-Aminoadipoyl-S-acyl enzyme + NADPH + H+ <=> L-2-Aminoadipate 6-semialdehyde + Holo-Lys2 + NADP+ (R04390, EC 1.2.1.95). Catalysed by L-2-aminoadipate reductase: lys-3.
9. L-2-Aminoadipate 6-semialdehyde => N6-(L-1,3-Dicarboxypropyl)-L-lysine. N6-(L-1,3-Dicarboxypropyl)-L-lysine + NADP+ + H2O <=> L-Glutamate + L-2-Aminoadipate 6-semialdehyde + NADPH + H+ (R02315, EC 1.5.1.10). Catalysed by saccharopine dehydrogenase (NADP+, L-glutamate forming): NCU03748.
10. N6-(L-1,3-Dicarboxypropyl)-L-lysine => L-Lysine. N6-(L-1,3-Dicarboxypropyl)-L-lysine + NAD+ + H2O <=> L-Lysine + 2-Oxoglutarate + NADH + H+ (R00715, EC 1.5.1.7). Catalysed by saccharopine dehydrogenase (NAD+, L-lysine forming): NCU03118.

## Reaction sequence 6
1. Chorismate => Anthranilate. Chorismate + Ammonia <=> Anthranilate + Pyruvate + H2O (R00985, EC 4.1.3.27). Catalysed by anthranilate synthase component I: trp-2 (NCU05129); anthranilate synthase / indole-3-glycerol phosphate synthase / phosphoribosylanthranilate isomerase: trp-1 (NCU00200). Alternatively: Chorismate + L-Glutamine <=> Anthranilate + Pyruvate + L-Glutamate (R00986, EC 4.1.3.27). Catalysed by anthranilate synthase component I: trp-2; anthranilate synthase / indole-3-glycerol phosphate synthase / phosphoribosylanthranilate isomerase: trp-1.
2. Anthranilate => N-(5-Phospho-D-ribosyl)anthranilate. N-(5-Phospho-D-ribosyl)anthranilate + Diphosphate <=> Anthranilate + 5-Phospho-alpha-D-ribose 1-diphosphate (R01073, EC 2.4.2.18). Catalysed by anthranilate phosphoribosyltransferase: trp-4 (NCU04411).
3. N-(5-Phospho-D-ribosyl)anthranilate <=> 1-(2-Carboxyphenylamino)-1-deoxy-D-ribulose 5-phosphate (R03509, EC 5.3.1.24). Catalysed by anthranilate synthase / indole-3-glycerol phosphate synthase / phosphoribosylanthranilate isomerase: trp-1.
4. 1-(2-Carboxyphenylamino)-1-deoxy-D-ribulose 5-phosphate => Indoleglycerol phosphate. 1-(2-Carboxyphenylamino)-1-deoxy-D-ribulose 5-phosphate <=> Indoleglycerol phosphate + CO2 + H2O (R03508, EC 4.1.1.48). Catalysed by anthranilate synthase / indole-3-glycerol phosphate synthase / phosphoribosylanthranilate isomerase: trp-1.
5. Indoleglycerol phosphate => L-Tryptophan. L-Serine + Indoleglycerol phosphate <=> L-Tryptophan + D-Glyceraldehyde 3-phosphate + H2O (R02722, EC 4.2.1.20). Catalysed by tryptophan synthase: trp-3 (NCU08409).

## Reaction sequence 7
1. L-Glutamate => N-Acetyl-L-glutamate. Acetyl-CoA + L-Glutamate <=> CoA + N-Acetyl-L-glutamate (R00259, EC 2.3.1.1). Catalysed by amino-acid N-acetyltransferase: arg-14 (NCU07682); glutamate N-acetyltransferase / amino-acid N-acetyltransferase: arg-4 (NCU10468).
2. N-Acetyl-L-glutamate => N-Acetyl-L-glutamate 5-phosphate. ATP + N-Acetyl-L-glutamate <=> ADP + N-Acetyl-L-glutamate 5-phosphate (R02649, EC 2.7.2.8). Catalysed by N-acetyl-gamma-glutamyl-phosphate reductase / acetylglutamate kinase: arg-6 (NCU00567).
3. N-Acetyl-L-glutamate 5-phosphate => N-Acetyl-L-glutamate 5-semialdehyde. N-Acetyl-L-glutamate 5-semialdehyde + Orthophosphate + NADP+ <=> N-Acetyl-L-glutamate 5-phosphate + NADPH + H+ (R03443, EC 1.2.1.38). Catalysed by N-acetyl-gamma-glutamyl-phosphate reductase / acetylglutamate kinase: arg-6.
4. N-Acetyl-L-glutamate 5-semialdehyde => N-Acetylornithine. N-Acetylornithine + 2-Oxoglutarate <=> N-Acetyl-L-glutamate 5-semialdehyde + L-Glutamate (R02283, EC 2.6.1.11). Catalysed by acetylornithine aminotransferase: arg-5 (NCU05410).
5. N-Acetylornithine => L-Ornithine. N-Acetylornithine + H2O <=> Acetate + L-Ornithine (R00669, EC 3.5.1.16). Catalysed by acetylornithine deacetylase: NCU02227. Alternatively: N-Acetylornithine + L-Glutamate <=> L-Ornithine + N-Acetyl-L-glutamate (R02282, EC 2.3.1.35). Catalysed by glutamate N-acetyltransferase / amino-acid N-acetyltransferase: arg-4.

## Reaction sequence 8
1. Glycerone phosphate <=> D-Glyceraldehyde 3-phosphate. D-Glyceraldehyde 3-phosphate <=> Glycerone phosphate (R01015, EC 5.3.1.1). Catalysed by triosephosphate isomerase (TIM): NCU07550, NCU10106.
2. D-Glyceraldehyde 3-phosphate <=> 3-Phospho-D-glyceroyl phosphate. D-Glyceraldehyde 3-phosphate + Orthophosphate + NAD+ <=> 3-Phospho-D-glyceroyl phosphate + NADH + H+ (R01061, EC 1.2.1.12). Catalysed by glyceraldehyde 3-phosphate dehydrogenase (phosphorylating): gpd-1 (NCU01528).
3. 3-Phospho-D-glyceroyl phosphate <=> 3-Phospho-D-glycerate. ATP + 3-Phospho-D-glycerate <=> ADP + 3-Phospho-D-glyceroyl phosphate (R01512, EC 2.7.2.3). Catalysed by phosphoglycerate kinase: pgk (NCU07914).
4. 3-Phospho-D-glycerate <=> 2-Phospho-D-glycerate. 2-Phospho-D-glycerate <=> 3-Phospho-D-glycerate (R01518, EC 5.4.2.12). Catalysed by 2,3-bisphosphoglycerate-independent phosphoglycerate mutase: emp-6 (NCU02252).
5. 2-Phospho-D-glycerate <=> Phosphoenolpyruvate. 2-Phospho-D-glycerate <=> Phosphoenolpyruvate + H2O (R00658, EC 4.2.1.11). Catalysed by enolase 1/2/3: NCU01870, emp-7 (NCU10042).
6. Phosphoenolpyruvate => Pyruvate. ATP + Pyruvate <=> ADP + Phosphoenolpyruvate (R00200, EC 2.7.1.40). Catalysed by pyruvate kinase: ace-8 (NCU06075).

## Reaction sequence 9
1. D-Fructose 6-phosphate + D-Glyceraldehyde 3-phosphate <=> D-Erythrose 4-phosphate + D-Xylulose 5-phosphate (R01067, EC 2.2.1.1). Catalysed by transketolase: NCU01328.
2. D-Erythrose 4-phosphate + D-Fructose 6-phosphate <=> Sedoheptulose 7-phosphate + D-Glyceraldehyde 3-phosphate. Sedoheptulose 7-phosphate + D-Glyceraldehyde 3-phosphate <=> D-Erythrose 4-phosphate + D-Fructose 6-phosphate (R08575, EC 2.2.1.2). Catalysed by transaldolase: NCU02136.
3. Sedoheptulose 7-phosphate + D-Glyceraldehyde 3-phosphate <=> D-Ribose 5-phosphate + D-Xylulose 5-phosphate (R01641, EC 2.2.1.1). Catalysed by transketolase: NCU01328.
4. D-Xylulose 5-phosphate <=> D-Ribulose 5-phosphate. D-Ribulose 5-phosphate <=> D-Xylulose 5-phosphate (R01529, EC 5.1.3.1). Catalysed by ribulose-phosphate 3-epimerase: NCU00519.
5. D-Ribulose 5-phosphate <=> D-Ribose 5-phosphate. D-Ribose 5-phosphate <=> D-Ribulose 5-phosphate (R01056, EC 5.3.1.6). Catalysed by ribose 5-phosphate isomerase A: ppm-3 (NCU07608); ribose 5-phosphate isomerase B: NCU10107.

## Reaction sequence 10
1. Oxaloacetate + Acetyl-CoA => Citrate. Citrate + CoA <=> Acetyl-CoA + H2O + Oxaloacetate (R00351, EC 2.3.3.1). Catalysed by citrate synthase: cit-1 (NCU01692).
2. Citrate => Isocitrate. Citrate <=> cis-Aconitate + H2O (R01325, EC 4.2.1.3). Catalysed by aconitate hydratase: tca-3 (NCU02366). Then: Isocitrate <=> cis-Aconitate + H2O (R01900, EC 4.2.1.3). Catalysed by aconitate hydratase: tca-3. Alternatively: Citrate <=> Isocitrate (R01324, EC 4.2.1.3). Catalysed by aconitate hydratase: tca-3.
3. Isocitrate => 2-Oxoglutarate. Isocitrate + NADP+ <=> Oxalosuccinate + NADPH + H+ (R01899, EC 1.1.1.42). Catalysed by isocitrate dehydrogenase: tca-5 (NCU03857). Then: Oxalosuccinate <=> 2-Oxoglutarate + CO2 (R00268, EC 1.1.1.42). Catalysed by isocitrate dehydrogenase: tca-5. Alternatively: Isocitrate + NADP+ <=> 2-Oxoglutarate + CO2 + NADPH + H+ (R00267, EC 1.1.1.42). Catalysed by isocitrate dehydrogenase: tca-5. Alternatively: Isocitrate + NAD+ <=> 2-Oxoglutarate + CO2 + NADH + H+ (R00709, EC 1.1.1.41). Catalysed by isocitrate dehydrogenase (NAD+): tca-6 (NCU00775), tca-4 (NCU07697).

## Reaction sequence 11
1. 3-Phospho-D-glycerate <=> 3-Phosphonooxypyruvate. 3-Phospho-D-glycerate + NAD+ <=> 3-Phosphonooxypyruvate + NADH + H+ (R01513, EC 1.1.1.95). Catalysed by D-3-phosphoglycerate dehydrogenase / 2-oxoglutarate reductase: NCU01439.
2. 3-Phosphonooxypyruvate <=> O-Phospho-L-serine. O-Phospho-L-serine + 2-Oxoglutarate <=> 3-Phosphonooxypyruvate + L-Glutamate (R04173, EC 2.6.1.52). Catalysed by phosphoserine aminotransferase: ser-7 (NCU01429).
3. O-Phospho-L-serine => L-Serine. O-Phospho-L-serine + H2O <=> L-Serine + Orthophosphate (R00582, EC 3.1.3.3). Catalysed by phosphoserine phosphatase: NCU02004.

## Reaction sequence 12
1. Chorismate <=> Prephenate (R01715, EC 5.4.99.5). Catalysed by chorismate mutase: NCU07725.
2. Prephenate => Phenylpyruvate. Prephenate <=> Phenylpyruvate + H2O + CO2 (R01373, EC 4.2.1.51). Catalysed by prephenate dehydratase: NCU00409.
3. Phenylpyruvate => L-Phenylalanine. L-Phenylalanine + 2-Oxoglutarate <=> Phenylpyruvate + L-Glutamate (R00694, EC 2.6.1.1, 2.6.1.5, 2.6.1.57, 2.6.1.9). Catalysed by histidinol-phosphate aminotransferase: NCU06360; aromatic amino acid aminotransferase I / 2-aminoadipate transaminase: NCU09116; aspartate aminotransferase, cytoplasmic: NCU07941; aspartate aminotransferase, mitochondrial: NCU08411.

## Reaction sequence 13
1. Chorismate => Prephenate. Reaction R01715 (NCU07725), as in step 1 of reaction sequence 12.
2. Prephenate => 3-(4-Hydroxyphenyl)pyruvate. Prephenate + NADP+ <=> 3-(4-Hydroxyphenyl)pyruvate + CO2 + NADPH + H+ (R01730, EC 1.3.1.13). Catalysed by prephenate dehydrogenase (NADP+): NCU00468.
3. 3-(4-Hydroxyphenyl)pyruvate => L-Tyrosine. L-Tyrosine + 2-Oxoglutarate <=> 3-(4-Hydroxyphenyl)pyruvate + L-Glutamate (R00734, EC 2.6.1.1, 2.6.1.5, 2.6.1.57, 2.6.1.9). Catalysed by histidinol-phosphate aminotransferase: NCU06360; aromatic amino acid aminotransferase I / 2-aminoadipate transaminase: NCU09116; aspartate aminotransferase, cytoplasmic: NCU07941; aspartate aminotransferase, mitochondrial: NCU08411.

## Reaction sequence 14
1. L-Glutamate => L-Glutamyl 5-phosphate. ATP + L-Glutamate <=> ADP + L-Glutamyl 5-phosphate (R00239, EC 2.7.2.11). Catalysed by glutamate 5-kinase: pro-4 (NCU00106).
2. L-Glutamyl 5-phosphate => L-Glutamate 5-semialdehyde. L-Glutamate 5-semialdehyde + Orthophosphate + NADP+ <=> L-Glutamyl 5-phosphate + NADPH + H+ (R03313, EC 1.2.1.41). Catalysed by glutamate-5-semialdehyde dehydrogenase: pro-3 (NCU01412).
3. L-Glutamate 5-semialdehyde => (S)-1-Pyrroline-5-carboxylate. L-Glutamate 5-semialdehyde <=> (S)-1-Pyrroline-5-carboxylate + H2O (R03314). Non-enzymatic.
4. (S)-1-Pyrroline-5-carboxylate => L-Proline. L-Proline + NADP+ <=> (S)-1-Pyrroline-5-carboxylate + NADPH + H+ (R01251, EC 1.5.1.2). Catalysed by pyrroline-5-carboxylate reductase: pro-1 (NCU06471).

## Reaction sequence 15
1. Carbamoyl phosphate + L-Ornithine => L-Citrulline. Carbamoyl phosphate + L-Ornithine <=> Orthophosphate + L-Citrulline (R01398, EC 2.1.3.3). Catalysed by ornithine carbamoyltransferase: arg-12 (NCU01667).
2. L-Citrulline + L-Aspartate => N-(L-Arginino)succinate. ATP + L-Citrulline + L-Aspartate <=> AMP + Diphosphate + N-(L-Arginino)succinate (R01954, EC 6.3.4.5). Catalysed by argininosuccinate synthase: arg-1 (NCU02639).
3. N-(L-Arginino)succinate => L-Arginine + Fumarate. N-(L-Arginino)succinate <=> Fumarate + L-Arginine (R01086, EC 4.3.2.1). Catalysed by argininosuccinate lyase: arg-10 (NCU08162).

## Reaction sequence 16
1. L-Serine + L-Homocysteine => L-Cystathionine. L-Serine + L-Homocysteine <=> L-Cystathionine + H2O (R01290, EC 4.2.1.22). Catalysed by cystathionine beta-synthase: NCU08216.
2. L-Cystathionine => L-Cysteine. L-Cystathionine + H2O <=> L-Cysteine + Ammonia + 2-Oxobutanoate (R01001, EC 4.4.1.1). Catalysed by cystathionine gamma-lyase: cys-16 (NCU09230).

## Reaction sequence 17 (genes listed for only part of it)
1. D-Ribulose 5-phosphate + Formaldehyde <=> D-arabino-Hex-3-ulose 6-phosphate. Reaction R05338. No gene is listed for this step.
2. D-arabino-Hex-3-ulose 6-phosphate <=> D-Fructose 6-phosphate. Reaction R05339. No gene is listed for this step.
3. D-Fructose 6-phosphate <=> D-Fructose 1,6-bisphosphate. ATP + D-Fructose 6-phosphate <=> ADP + D-Fructose 1,6-bisphosphate (R00756, EC 2.7.1.11). Catalysed by 6-phosphofructokinase 1: emp-3 (NCU00629).
4. D-Fructose 1,6-bisphosphate <=> D-Glyceraldehyde 3-phosphate. D-Fructose 1,6-bisphosphate <=> Glycerone phosphate + D-Glyceraldehyde 3-phosphate (R01068, EC 4.1.2.13). Catalysed by fructose-bisphosphate aldolase, class II: NCU04401, fba (NCU07807).

## Further reactions
- N-Acetyl-L-citrulline => L-Citrulline. N-Acetyl-L-citrulline + H2O <=> Acetate + L-Citrulline (R09107, EC 3.5.1.16). Catalysed by acetylornithine deacetylase: NCU02227.
- L-Threonine => 2-Oxobutanoate. L-Threonine <=> 2-Oxobutanoate + Ammonia (R00996, EC 4.3.1.19). Catalysed by threonine dehydratase: NCU02450, NCU03607; L-serine/L-threonine ammonia-lyase: NCU03761.
- L-Methionine => S-Adenosyl-L-methionine. Orthophosphate + Diphosphate + S-Adenosyl-L-methionine <=> ATP + L-Methionine + H2O (R00177, EC 2.5.1.6). Catalysed by S-adenosylmethionine synthetase: eth-1 (NCU02657).
- L-Arginine => L-Ornithine + Urea. L-Arginine + H2O <=> L-Ornithine + Urea (R00551, EC 3.5.3.1). Catalysed by arginase: aga-1 (NCU02333).
- O-Phospho-L-homoserine => L-Threonine. O-Phospho-L-homoserine + H2O <=> L-Threonine + Orthophosphate (R01466, EC 4.2.3.1). Catalysed by threonine synthase: NCU03425.
- D-erythro-3-Methylmalate => 2-Oxobutanoate. 2-Oxobutanoate + CO2 + NADH + H+ <=> D-erythro-3-Methylmalate + NAD+ (R00994, EC 1.1.1.85). Catalysed by 3-isopropylmalate dehydrogenase: leu-1 (NCU06232).
- L-Arogenate => L-Phenylalanine. L-Arogenate <=> L-Phenylalanine + H2O + CO2 (R00691, EC 4.2.1.51). Catalysed by prephenate dehydratase: NCU00409.
- O-Acetyl-L-serine + Hydrogen sulfide => L-Cysteine. O-Acetyl-L-serine + Hydrogen sulfide <=> L-Cysteine + Acetate (R00897, EC 2.5.1.47). Catalysed by cysteine synthase: cys-12 (NCU02564), cys-17 (NCU06452); O-acetylhomoserine/O-acetylserine sulfhydrylase: NCU01652.
- D-Ribose 5-phosphate => 5-Phospho-alpha-D-ribose 1-diphosphate. ATP + D-Ribose 5-phosphate <=> AMP + 5-Phospho-alpha-D-ribose 1-diphosphate (R01049, EC 2.7.6.1). Catalysed by ribose-phosphate pyrophosphokinase: rpd (NCU01270), NCU01786, NCU05254, NCU06970.
- Pyruvate => Oxaloacetate. ATP + Pyruvate + HCO3- <=> ADP + Orthophosphate + Oxaloacetate (R00344, EC 6.4.1.1). Catalysed by pyruvate carboxylase: suc (NCU02505).
- 3-Methyl-2-oxobutanoic acid => alpha-Isopropylmalate. alpha-Isopropylmalate + CoA <=> Acetyl-CoA + 3-Methyl-2-oxobutanoic acid + H2O (R01213, EC 2.3.3.13). Catalysed by 2-isopropylmalate synthase: leu-4 (NCU02010).
- alpha-Isopropylmalate => (2R,3S)-3-Isopropylmalate. (2R,3S)-3-Isopropylmalate <=> alpha-Isopropylmalate (R10170, EC 4.2.1.33). Catalysed by 3-isopropylmalate dehydratase: leu-2 (NCU04385).
- (2R,3S)-3-Isopropylmalate => 4-Methyl-2-oxopentanoate. (2R,3S)-3-Isopropylmalate + NAD+ <=> 4-Methyl-2-oxopentanoate + CO2 + NADH + H+ (R10052, EC 1.1.1.85). Catalysed by 3-isopropylmalate dehydrogenase: leu-1.
- L-Aspartate <=> Oxaloacetate. L-Aspartate + 2-Oxoglutarate <=> Oxaloacetate + L-Glutamate (R00355, EC 2.6.1.1). Catalysed by aspartate aminotransferase, cytoplasmic: NCU07941; aspartate aminotransferase, mitochondrial: NCU08411.
- L-Aspartate => L-Asparagine. ATP + L-Aspartate + L-Glutamine + H2O <=> AMP + Diphosphate + L-Asparagine + L-Glutamate (R00578, EC 6.3.5.4). Catalysed by asparagine synthase (glutamine-hydrolysing): NCU04303.
- L-Glutamate => L-Glutamine. ATP + L-Glutamate + Ammonia <=> ADP + Orthophosphate + L-Glutamine (R00253, EC 6.3.1.2). Catalysed by glutamine synthetase: NCU02479, gln-2 (NCU04856), gln-1 (NCU06724).
- L-Threonine <=> Glycine. L-Threonine <=> Glycine + Acetaldehyde (R00751, EC 4.1.2.48). Catalysed by threonine aldolase: thr-5 (NCU00944).
- Glycine <=> L-Serine. 5,10-Methylenetetrahydrofolate + Glycine + H2O <=> Tetrahydrofolate + L-Serine (R00945, EC 2.1.2.1). Catalysed by glycine hydroxymethyltransferase: for (NCU02274), NCU05805.
- L-Serine => Pyruvate. L-Serine <=> Pyruvate + Ammonia (R00220, EC 4.3.1.17, 4.3.1.19). Catalysed by threonine dehydratase: NCU02450, NCU03607; L-serine/L-threonine ammonia-lyase: NCU03761.
- L-2-Aminoadipate => L-2-Aminoadipate 6-semialdehyde. L-2-Aminoadipate 6-semialdehyde + NADP+ + AMP + Diphosphate <=> L-2-Aminoadipate + NADPH + H+ + ATP (R11679, EC 1.2.1.95). Catalysed by L-2-aminoadipate reductase: lys-3.
- 2-Oxoglutarate <=> L-Glutamate. L-Alanine + 2-Oxoglutarate <=> Pyruvate + L-Glutamate (R00258, EC 2.6.1.2). Catalysed by alanine transaminase: ala (NCU03973).
- (S)-1-Pyrroline-5-carboxylate => L-Proline. L-Proline + NAD+ <=> (S)-1-Pyrroline-5-carboxylate + NADH + H+ (R01248, EC 1.5.1.2). Catalysed by pyrroline-5-carboxylate reductase: pro-1.
- O-Phospho-L-serine => L-Cysteine. O-Phospho-L-serine + Hydrogen sulfide <=> L-Cysteine + Orthophosphate (R07274, EC 2.5.1.47). Catalysed by cysteine synthase: cys-12, cys-17.
- L-Histidinol => L-Histidine. L-Histidinol + 2 NAD+ + H2O <=> L-Histidine + 2 NADH + 2 H+ (R01158, EC 1.1.1.23). Catalysed by phosphoribosyl-ATP pyrophosphohydrolase / phosphoribosyl-AMP cyclohydrolase / histidinol dehydrogenase: his-3.
- L-Leucine <=> 4-Methyl-2-oxopentanoate. L-Leucine + 2-Oxoglutarate <=> 4-Methyl-2-oxopentanoate + L-Glutamate (R01090, EC 2.6.1.42). Catalysed by branched-chain amino acid aminotransferase: NCU00792, NCU04292, ilv-6.

## Other genes on the map
- en(am)-2 (NCU01744): enhancer-2 of am [K00264; EC 1.4.1.14]

The pathway described above: Biosynthesis of amino acids - Neurospora crassa
KEGG pathway ncr01230
Class: Pathway map

This map presents a modular architecture of the biosynthesis pathways of twenty amino acids, which may be viewed as consisting of the core part and its extensions. The core part is the KEGG module for conversion of three-carbon compounds from glyceraldehyde-3P to pyruvate, together with the pathways around serine and glycine. This KEGG module is the most conserved one in the KEGG MODULE database and is found in almost all the completely sequenced genomes. The extensions are the pathways containing the reaction modules RM001, RM033, RM032, and RM002 for biosynthesis of branched-chain amino acids (left) and basic amino acids (bottom), and the pathways for biosynthesis of histidine and aromatic amino acids (top right). It is interesting to note that the so-called essential amino acids that cannot be synthesized in human and other organisms generally appear in these extensions. Furthermore, the bottom extension of basic amino acids appears to be most divergent containing multiple pathways for lysine biosynthesis and multiple gene sets for arginine biosynthesis.

## Modules complete in this genome
- Valine/isoleucine biosynthesis, pyruvate => valine / 2-oxobutanoate => isoleucine (M00019)
- Serine biosynthesis, glycerate-3P => serine (M00020)
- Shikimate pathway, phosphoenolpyruvate + erythrose-4P => chorismate (M00022)
- Tryptophan biosynthesis, chorismate => tryptophan (M00023)
- Phenylalanine biosynthesis, chorismate => phenylpyruvate => phenylalanine (M00024)
- Tyrosine biosynthesis, chorismate => HPP => tyrosine (M00025)
- Histidine biosynthesis, PRPP => histidine (M00026)
- Ornithine biosynthesis, glutamate => ornithine (M00028)
- Lysine biosynthesis, AAA pathway, 2-oxoglutarate => 2-aminoadipate => lysine (M00030)
- Cysteine biosynthesis, homocysteine + serine => cysteine (M00338)
- Citrate cycle, first carbon oxidation, oxaloacetate => 2-oxoglutarate (M00010)
- Glycolysis, core module involving three-carbon compounds (M00002)
- PRPP biosynthesis, ribose-5P => PRPP (M00005)
- Lysine biosynthesis, 2-oxoglutarate => 2-oxoadipate (M00433)
- Pentose phosphate pathway, non-oxidative phase, fructose-6P => ribose-5P (M00007)
- Proline biosynthesis, glutamate => proline (M00015)
- Methionine biosynthesis, aspartate => homoserine => methionine (M00017)
- Threonine biosynthesis, aspartate => homoserine => threonine (M00018)
- Isoleucine biosynthesis, threonine => 2-oxobutanoate => isoleucine (M00570)
- Leucine biosynthesis, 2-oxoisovalerate => 2-oxoisocaproate (M00432)
- Arginine biosynthesis, ornithine => arginine (M00844)
